L-arginine degradation X (arginine monooxygenase pathway) in Mycosarcoma maydis
Subsystem of Ustilago Maydis Genome-Scale Metabolic Model (iAMB-RWTH-Aachen/Ustilago_maydis-GEM), a genome-scale metabolic model of Mycosarcoma maydis. It holds 3 reactions and 6 genes.

- oxygen + L-arginine → 4-guanidinobutyramide + H2O + CO2 in the cytoplasm. L-Arginine:oxygen 2-oxidoreductase (decarboxylating) (EC 1.13.12.1), no gene assigned.
- 4-guanidinobutyramide + H2O → ammonium + 4-guanidinobutyrate in the cytoplasm. 4-Guanidinobutanamide amidohydrolase (EC 3.5.1.4), encoded by (um10207) or (um00117) or (um03417) or (um04505) or (um00011).
- H2O + 4-guanidinobutyrate → urea + 4-aminobutanoate in the cytoplasm. 4-Guanidinobutanoate amidinohydrolase (EC 3.5.3.7), encoded by um01858.

Genes: um10207, um00117, um03417, um04505, um00011, um01858